ecoli_k12-draft (kshitijtandon/fisabio-gapseq-workshop): formaldehyde oxidation VII (THF pathway)
Organism: an organism or community that the file does not name
3 reactions and 2 genes.

- NADP + 5-10-Methylenetetrahydrofolate ⇌ NADPH + 5-10-Methenyltetrahydrofolate in the cytosol. 5,10-methylenetetrahydrofolate:NADP+ oxidoreductase (EC 1.5.1.5), encoded by NP_415062.1. KEGG R01220; MetaNetX MNXR101749.
- H2O + 5-10-Methenyltetrahydrofolate ⇌ H+ + 10-Formyltetrahydrofolate in the cytosol. 5,10-Methenyltetrahydrofolate 5-hydrolase(decyclizing) (EC 3.5.4.9), encoded by NP_415062.1. KEGG R01655; MetaNetX MNXR101748.
- H2O + 10-Formyltetrahydrofolate → H+ + Formate + Tetrahydrofolate in the cytosol. 10-Formyltetrahydrofolate amidohydrolase (EC 3.5.1.10), encoded by NP_415748.1. KEGG R00944; MetaNetX MNXR99669.

Genes: NP_415748.1, NP_415062.1